A KEGG organism pathway
Organism: Polynucleobacter sp. KF022 (Prokaryotes > Bacteria > Betaproteobacteria > Polynucleobacter)
Genes are placed on KEGG's reference pathway by orthology. The organism may not use every step.
Only part of this genome's gene assignments is listed here.

Reaction sequence 1 (genes listed for only part of it):
Step 1: D-Ribulose 5-phosphate <=> D-Arabinose 5-phosphate. D-Arabinose 5-phosphate <=> D-Ribulose 5-phosphate (R01530, EC 5.3.1.13). Catalysed by arabinose-5-phosphate isomerase: PKF022_17070.
Step 2: D-Arabinose 5-phosphate => 3-Deoxy-D-manno-octulosonate 8-phosphate. 3-Deoxy-D-manno-octulosonate 8-phosphate + Orthophosphate <=> Phosphoenolpyruvate + D-Arabinose 5-phosphate + H2O (R03254, EC 2.5.1.55). Catalysed by 2-dehydro-3-deoxyphosphooctonate aldolase (KDO 8-P synthase): kdsA1 (PKF022_09600).
Step 3: 3-Deoxy-D-manno-octulosonate 8-phosphate => 3-Deoxy-D-manno-octulosonate. Reaction R03350.
Step 4: 3-Deoxy-D-manno-octulosonate => CMP-3-deoxy-D-manno-octulosonate. CTP + 3-Deoxy-D-manno-octulosonate <=> Diphosphate + CMP-3-deoxy-D-manno-octulosonate (R03351, EC 2.7.7.38). Catalysed by 3-deoxy-manno-octulosonate cytidylyltransferase (CMP-KDO synthetase): kdsB (PKF022_02930).

Reaction sequence 2 (genes listed for only part of it):
Step 1: Sedoheptulose 7-phosphate <=> D-glycero-beta-D-manno-Heptose 7-phosphate (R05645, EC 5.3.1.28). Catalysed by D-sedoheptulose 7-phosphate isomerase: PKF022_03560.
Step 2: D-glycero-beta-D-manno-Heptose 7-phosphate => D-glycero-beta-D-manno-Heptose 1,7-bisphosphate. ATP + D-glycero-beta-D-manno-Heptose 7-phosphate <=> ADP + D-glycero-beta-D-manno-Heptose 1,7-bisphosphate (R05646, EC 2.7.1.167). Catalysed by D-glycero-beta-D-manno-heptose-7-phosphate kinase: waaE (PKF022_13640).
Step 3: D-glycero-beta-D-manno-Heptose 1,7-bisphosphate => D-glycero-beta-D-manno-Heptose 1-phosphate. Reaction R05647.
Step 4: D-glycero-beta-D-manno-Heptose 1-phosphate => ADP-D-glycero-beta-D-manno-heptose. Reaction R05644.
Step 5: ADP-D-glycero-beta-D-manno-heptose <=> ADP-L-glycero-beta-D-manno-heptose (R05176, EC 5.1.3.20). Catalysed by ADP-L-glycero-D-manno-heptose 6-epimerase: hldD (PKF022_13630).

Reaction sequence 3 (genes listed for only part of it):
Step 1: D-Glucose 1-phosphate => dTDP-glucose. dTTP + D-Glucose 1-phosphate <=> Diphosphate + dTDP-glucose (R02328, EC 2.7.7.24). Catalysed by glucose-1-phosphate thymidylyltransferase: rmlA (PKF022_02630).
Step 2: dTDP-glucose => dTDP-4-oxo-6-deoxy-D-glucose. dTDP-glucose <=> dTDP-4-oxo-6-deoxy-D-glucose + H2O (R06513, EC 4.2.1.46). Catalysed by dTDP-glucose 4,6-dehydratase: rmlB (PKF022_02610).
Step 3: dTDP-4-oxo-6-deoxy-D-glucose <=> dTDP-4-dehydro-beta-L-rhamnose (R06514, EC 5.1.3.13). Catalysed by dTDP-4-dehydrorhamnose 3,5-epimerase: rfbC-2 (PKF022_02640).
Step 4: dTDP-4-dehydro-beta-L-rhamnose => dTDP-L-rhamnose. Reaction R02777.

Reaction sequence 4:
Step 1: GDP-mannose => GDP-4-dehydro-6-deoxy-D-mannose. GDP-mannose <=> GDP-4-dehydro-6-deoxy-D-mannose + H2O (R00888, EC 4.2.1.47). Catalysed by GDPmannose 4,6-dehydratase: gmd (PKF022_03120).
Step 2: GDP-4-dehydro-6-deoxy-D-mannose => GDP-L-fucose. GDP-L-fucose + NADP+ <=> GDP-4-dehydro-6-deoxy-D-mannose + NADPH + H+ (R05692, EC 1.1.1.271). Catalysed by GDP-L-fucose synthase: fcl (PKF022_03130).

Further reactions:
Sedoheptulose 7-phosphate <=> D-glycero-alpha-D-manno-Heptose 7-phosphate (R09769, EC 5.3.1.28). Catalysed by D-sedoheptulose 7-phosphate isomerase: PKF022_03560.
D-Mannose 1-phosphate <=> GDP-mannose. GTP + D-Mannose 1-phosphate <=> Diphosphate + GDP-mannose (R00885, EC 2.7.7.13). Catalysed by mannose-1-phosphate guanylyltransferase / mannose-6-phosphate isomerase: xanB (PKF022_03110).
D-Glucose 1-phosphate <=> UDP-glucose. UTP + D-Glucose 1-phosphate <=> Diphosphate + UDP-glucose (R00289, EC 2.7.7.9). Catalysed by UTP--glucose-1-phosphate uridylyltransferase: galU-1 (PKF022_15300).
N-Acetyl-alpha-D-glucosamine 1-phosphate => UDP-N-acetyl-alpha-D-glucosamine. UTP + N-Acetyl-alpha-D-glucosamine 1-phosphate <=> Diphosphate + UDP-N-acetyl-alpha-D-glucosamine (R00416, EC 2.7.7.23). Catalysed by bifunctional UDP-N-acetylglucosamine pyrophosphorylase / glucosamine-1-phosphate N-acetyltransferase: glmU (PKF022_17910).

This pathway is O-Antigen nucleotide sugar biosynthesis - Polynucleobacter sp. KF022.
KEGG pathway polk00541
Class: Metabolism > Glycan biosynthesis and metabolism

Modules complete in this genome:
CMP-KDO biosynthesis, ribulose-5P => CMP-KDO (M00063)
ADP-LDmanHep biosynthesis, sedoheptulose-7P => ADP-LDmanHep (M00064)
dTDP-L-Rha biosynthesis, Glc-1P => dTDP-L-Rha (M00793)
GDP-L-Fuc biosynthesis, GDP-Man => GDP-L-Fuc (M01016)
